Oxidative Phosphorylation in Escherichia coli str. K-12 substr. MG1655
Subsystem of PKT (anicetdji/metabolic-modelling), a genome-scale metabolic model of Escherichia coli str. K-12 substr. MG1655. It holds 52 reactions and 103 genes.
The model file names no subsystems; reactions are grouped by the subsystem or pathway that their identifiers have in BiGG, VMH, KEGG or MetaCyc, so a group may be only a fragment of its pathway.

1. ATP synthase (four protons for one ATP) (periplasm) (ATPS4rpp), EC 3.6.3.14
   ADP [cytosol] + 4 H+ [periplasm] + Phosphate [cytosol] <-> ATP [cytosol] + H2O [cytosol] + 3 H+ [cytosol]
   Genes: (atpI and (atpC and atpG and atpH and atpA and atpD) and (atpB and atpF and atpE)) or ((atpC and atpG and atpH and atpA and atpD) and (atpB and atpF and atpE))

2. Gamma-butyrobetainyl-CoA: carnitine CoA transferase (CRNBTCT), EC 2.8.3.21
   Gamma-butyrobetainyl-CoA + L-Carnitine <-> L-Carnitinyl-CoA + Gamma-butyrobetaine  (cytosol)
   Genes: caiB

3. Carnitine-CoA racemase (CRNCAR), EC 5.1.1
   L-Carnitinyl-CoA <-> D-carnitinyl-CoA  (cytosol)
   Genes: caiD

4. Crotonobetainyl-CoA: carnitine CoA transferase (CRNCBCT), EC 2.8.3.21
   L-Carnitine + Crotonobetainyl-CoA <-> L-Carnitinyl-CoA + Crotonobetaine  (cytosol)
   Genes: caiB

5. Carnityl-CoA dehydratse (CRNCDH), EC 4.2.1.149
   L-Carnitinyl-CoA <-> Crotonobetainyl-CoA + H2O  (cytosol)
   Genes: caiD

6. Crotonobetaine-CoA Ligase (CTBTCAL2)
   ATP + Coenzyme A + Crotonobetaine -> ADP + Crotonobetainyl-CoA + Phosphate  (cytosol)
   Genes: caiC

7. Carnitine-CoA Ligase (CRNCAL2)
   ATP + Coenzyme A + L-Carnitine -> ADP + L-Carnitinyl-CoA + Phosphate  (cytosol)
   Genes: caiC

8. D-Carnitine-CoA Ligase (CRNDCAL2)
   ATP + Coenzyme A + D-Carnitine -> ADP + D-carnitinyl-CoA + Phosphate  (cytosol)
   Genes: caiC

9. Cytochrome oxidase bd (ubiquinol-8: 2 protons) (periplasm) (CYTBDpp)
   2 H+ [cytosol] + 0.5 O2 [cytosol] + Ubiquinol-8 [cytosol] -> H2O [cytosol] + 2 H+ [periplasm] + Ubiquinone-8 [cytosol]
   Genes: (appC and appB) or (cydB and cydA and cydX)

10. Cytochrome oxidase bo3 (ubiquinol-8: 4 protons) (periplasm) (CYTBO3_4pp)
   4 H+ [cytosol] + 0.5 O2 [cytosol] + Ubiquinol-8 [cytosol] -> H2O [cytosol] + 4 H+ [periplasm] + Ubiquinone-8 [cytosol]
   Genes: cyoA and cyoB and cyoD and cyoC

11. Formate dehydrogenase (quinone-8) (periplasm) (FDH4pp)
   Formate [periplasm] + 2 H+ [cytosol] + Ubiquinone-8 [cytosol] -> CO2 [periplasm] + H+ [periplasm] + Ubiquinol-8 [cytosol]
   Genes: (fdoH and fdoG and fdoI) or (fdnG and fdnI and fdnH)

12. Glycerol-3-phosphate dehydrogenase (ubiquinone-8) (G3PD5)
   Glycerol 3-phosphate + Ubiquinone-8 -> Dihydroxyacetone phosphate + Ubiquinol-8  (cytosol)
   Genes: (glpC and glpB and glpA) or glpD

13. Glucose dehydrogenase (ubiquinone-8 as acceptor) (periplasm) (GLCDpp)
   D-Glucose [periplasm] + H2O [periplasm] + Ubiquinone-8 [cytosol] -> D-Gluconate [periplasm] + H+ [periplasm] + Ubiquinol-8 [cytosol]
   Genes: gcd or yliI Closed in the default model.

14. Hydrogenase (ubiquinone-8: 2 protons) (periplasm) (HYD1pp)
   Hydrogen [cytosol] + 2 H+ [cytosol] + Ubiquinone-8 [cytosol] -> 2 H+ [periplasm] + Ubiquinol-8 [cytosol]
   Genes: (hyaB and hyaC and hyaA) or (hybC and hybO and hybA and hybB) or (hycD and hycC and hycB and hycF and hycE and hycG)

15. D-lactate dehydrogenase (LDH_D2)
   D-Lactate + Ubiquinone-8 -> Pyruvate + Ubiquinol-8  (cytosol)
   Genes: dld

16. Pyruvate oxidase (POX)
   H2O + Pyruvate + Ubiquinone-8 -> Acetate + CO2 + Ubiquinol-8  (cytosol)
   Genes: poxB

17. L-Lactate dehydrogenase (ubiquinone) (L_LACD2), EC 1.1.2.3
   L-Lactate + Ubiquinone-8 -> Pyruvate + Ubiquinol-8  (cytosol)
   Genes: (ykgG and ykgE and ykgF) or lldD

18. NADH dehydrogenase (ubiquinone-8 & 3 protons) (periplasm) (NADH16pp), EC 1.6.5.3
   4 H+ [cytosol] + Nicotinamide adenine dinucleotide - reduced [cytosol] + Ubiquinone-8 [cytosol] -> 3 H+ [periplasm] + Nicotinamide adenine dinucleotide [cytosol] + Ubiquinol-8 [cytosol]
   Genes: nuoK and nuoM and nuoF and nuoH and nuoL and nuoA and nuoN and nuoB and nuoG and nuoI and nuoC and nuoJ and nuoE

19. NADH dehydrogenase (ubiquinone-8 ) (NADH5)
   H+ + Nicotinamide adenine dinucleotide - reduced + Ubiquinone-8 -> Nicotinamide adenine dinucleotide + Ubiquinol-8  (cytosol)
   Genes: ndh or kefF or yieF or wrbA

20. NADPH Quinone Reductase (Ubiquinone-8) (NADPHQR2)
   H+ + Nicotinamide adenine dinucleotide phosphate - reduced + Ubiquinone-8 -> Nicotinamide adenine dinucleotide phosphate + Ubiquinol-8  (cytosol)
   Genes: mdaB

21. NAD transhydrogenase (NADTRHD), EC 1.6.1.1, 1.6.1.2, 1.6.1.3
   Nicotinamide adenine dinucleotide + Nicotinamide adenine dinucleotide phosphate - reduced -> Nicotinamide adenine dinucleotide - reduced + Nicotinamide adenine dinucleotide phosphate  (cytosol)
   Genes: sthA

22. Nitrate reductase (Ubiquinol-8) (periplasm) (NO3R1pp)
   2 H+ [cytosol] + Nitrate [cytosol] + Ubiquinol-8 [cytosol] -> H2O [cytosol] + 2 H+ [periplasm] + Nitrite [cytosol] + Ubiquinone-8 [cytosol]
   Genes: (narY and narZ and narW and narV) or (narG and narI and narJ and narH)

23. Nitrite Reductase (NADH) (NTRIR2x), EC 1.7.1.15, 1.7.1.4
   5 H+ + 3 Nicotinamide adenine dinucleotide - reduced + Nitrite -> 2 H2O + 3 Nicotinamide adenine dinucleotide + Ammonium  (cytosol)
   Genes: nirD and nirB

24. Polyphosphate kinase (PPK)
   ATP + Phosphate -> ADP + Diphosphate  (cytosol)
   Genes: ppk

25. Polyphosphate kinase (PPK2)
   ATP + Diphosphate -> ADP + Inorganic triphosphate  (cytosol)
   Genes: ppk

26. Quinol monooxygenase (Ubiquinol-8) (QMO2)
   2 O2 + Ubiquinol-8 -> 2 H+ + 2 Superoxide anion + Ubiquinone-8  (cytosol)
   Genes: ygiN

27. Succinate dehydrogenase (irreversible) (SUCDi)
   Ubiquinone-8 + Succinate -> Fumarate + Ubiquinol-8  (cytosol)
   Genes: sdhC and sdhD and sdhA and sdhB

28. NAD(P) transhydrogenase (periplasm) (THD2pp), EC 1.6.1.1
   2 H+ [periplasm] + Nicotinamide adenine dinucleotide - reduced [cytosol] + Nicotinamide adenine dinucleotide phosphate [cytosol] -> 2 H+ [cytosol] + Nicotinamide adenine dinucleotide [cytosol] + Nicotinamide adenine dinucleotide phosphate - reduced [cytosol]
   Genes: pntB and pntA

29. Thioredoxin reductase (NADPH) (TRDR), EC 1.6.4.5, 1.8.1.9
   H+ + Nicotinamide adenine dinucleotide phosphate - reduced + Oxidized thioredoxin -> Nicotinamide adenine dinucleotide phosphate + Reduced thioredoxin  (cytosol)
   Genes: (trxB and trxA) or (trxC and trxB)

30. Cytochrome oxidase bd (menaquinol-8: 2 protons) (periplasm) (CYTBD2pp)
   2 H+ [cytosol] + Menaquinol 8 [cytosol] + 0.5 O2 [cytosol] -> H2O [cytosol] + 2 H+ [periplasm] + Menaquinone 8 [cytosol]
   Genes: appC and appB

31. Formate Dehydrogenase (menaquinone-8) (periplasm) (FDH5pp)
   Formate [periplasm] + 2 H+ [cytosol] + Menaquinone 8 [cytosol] -> CO2 [periplasm] + H+ [periplasm] + Menaquinol 8 [cytosol]
   Genes: (fdnG and fdnI and fdnH) or (fdoH and fdoG and fdoI)

32. Dimethyl sulfoxide reductase (Menaquinol 8) (DMSOR1)
   Dimethyl sulfoxide + Menaquinol 8 -> Dimethyl sulfide + H2O + Menaquinone 8  (cytosol)
   Genes: (ynfG and ynfH and ynfF and ynfE) or (dmsB and dmsC and dmsA)

33. Glycerol-3-phosphate dehydrogenase (menaquinone-8) (G3PD6)
   Glycerol 3-phosphate + Menaquinone 8 -> Dihydroxyacetone phosphate + Menaquinol 8  (cytosol)
   Genes: glpC and glpB and glpA

34. Dimethyl sulfoxide reductase (Menaquinol 8) (periplasm) (DMSOR1pp)
   Dimethyl sulfoxide [periplasm] + Menaquinol 8 [cytosol] -> Dimethyl sulfide [periplasm] + H2O [periplasm] + Menaquinone 8 [cytosol]
   Genes: torZ and torY

35. Hydrogenase (menaquinone8: 2 protons) (periplasm) (HYD2pp)
   Hydrogen [cytosol] + 2 H+ [cytosol] + Menaquinone 8 [cytosol] -> 2 H+ [periplasm] + Menaquinol 8 [cytosol]
   Genes: (hyaB and hyaC and hyaA) or (hybC and hybO and hybA and hybB)

36. Nitrate reductase (Menaquinol-8) (periplasm) (NO3R2pp)
   2 H+ [cytosol] + Menaquinol 8 [cytosol] + Nitrate [cytosol] -> H2O [cytosol] + 2 H+ [periplasm] + Menaquinone 8 [cytosol] + Nitrite [cytosol]
   Genes: (narY and narZ and narW and narV) or (narG and narI and narJ and narH)

37. L-Lactate dehydrogenase (menaquinone) (L_LACD3), EC 1.1.2.3
   L-Lactate + Menaquinone 8 -> Menaquinol 8 + Pyruvate  (cytosol)
   Genes: (ykgE and ykgG and ykgF) or lldD

38. Quinol monooxygenase (menaquinol 8) (QMO3)
   Menaquinol 8 + 2 O2 -> 2 H+ + Menaquinone 8 + 2 Superoxide anion  (cytosol)
   Genes: ygiN

39. NADH dehydrogenase (menaquinone-8 & 0 protons) (NADH10)
   H+ + Menaquinone 8 + Nicotinamide adenine dinucleotide - reduced -> Menaquinol 8 + Nicotinamide adenine dinucleotide  (cytosol)
   Genes: ndh or yieF or kefF or wrbA

40. Trimethylamine N-oxide reductase (menaquinol 8) (TMAOR1)
   H+ + Menaquinol 8 + Trimethylamine N-oxide -> H2O + Menaquinone 8 + Trimethylamine  (cytosol)
   Genes: (dmsB and dmsC and dmsA) or (ynfG and ynfH and ynfF and ynfE)

41. NADH dehydrogenase (menaquinone-8 & 3 protons) (periplasm) (NADH17pp), EC 1.6.5.3
   4 H+ [cytosol] + Menaquinone 8 [cytosol] + Nicotinamide adenine dinucleotide - reduced [cytosol] -> 3 H+ [periplasm] + Menaquinol 8 [cytosol] + Nicotinamide adenine dinucleotide [cytosol]
   Genes: nuoK and nuoM and nuoF and nuoH and nuoL and nuoA and nuoN and nuoB and nuoG and nuoI and nuoC and nuoJ and nuoE

42. Trimethylamine N-oxide reductase (menaquinol 8) (periplasm) (TMAOR1pp)
   H+ [periplasm] + Menaquinol 8 [cytosol] + Trimethylamine N-oxide [periplasm] -> H2O [periplasm] + Menaquinone 8 [cytosol] + Trimethylamine [periplasm]
   Genes: (torA and torC) or (torZ and torY)

43. NADPH Quinone Reductase (Menaquinone-8) (NADPHQR3)
   H+ + Menaquinone 8 + Nicotinamide adenine dinucleotide phosphate - reduced -> Menaquinol 8 + Nicotinamide adenine dinucleotide phosphate  (cytosol)
   Genes: mdaB

44. Dimethyl sulfoxide reductase (Demethylmenaquinol 8) (DMSOR2)
   2-Demethylmenaquinol 8 + Dimethyl sulfoxide -> 2-Demethylmenaquinone 8 + Dimethyl sulfide + H2O  (cytosol)
   Genes: dmsB and dmsC and dmsA

45. Glycerol-3-phosphate dehydrogenase (demethylmenaquinone-8) (G3PD7), EC 1.1.99.5
   2-Demethylmenaquinone 8 + Glycerol 3-phosphate -> 2-Demethylmenaquinol 8 + Dihydroxyacetone phosphate  (cytosol)
   Genes: glpC and glpB and glpA

46. Dimethyl sulfoxide reductase (Demethylmenaquinol 8) (periplasm) (DMSOR2pp)
   2-Demethylmenaquinol 8 [cytosol] + Dimethyl sulfoxide [periplasm] -> 2-Demethylmenaquinone 8 [cytosol] + Dimethyl sulfide [periplasm] + H2O [periplasm]
   Genes: torZ and torY

47. Hydrogenase (Demethylmenaquinone-8: 2 protons) (periplasm) (HYD3pp), EC 1.18.99.1
   2-Demethylmenaquinone 8 [cytosol] + Hydrogen [cytosol] + 2 H+ [cytosol] -> 2-Demethylmenaquinol 8 [cytosol] + 2 H+ [periplasm]
   Genes: (hyaB and hyaC and hyaA) or (hybC and hybO and hybA and hybB)

48. Trimethylamine N-oxide reductase (demethylmenaquinol 8) (TMAOR2)
   2-Demethylmenaquinol 8 + H+ + Trimethylamine N-oxide -> 2-Demethylmenaquinone 8 + H2O + Trimethylamine  (cytosol)
   Genes: dmsB and dmsC and dmsA

49. NADH dehydrogenase (demethylmenaquinone-8 & 3 protons) (periplasm) (NADH18pp), EC 1.6.5.3
   2-Demethylmenaquinone 8 [cytosol] + 4 H+ [cytosol] + Nicotinamide adenine dinucleotide - reduced [cytosol] -> 2-Demethylmenaquinol 8 [cytosol] + 3 H+ [periplasm] + Nicotinamide adenine dinucleotide [cytosol]
   Genes: nuoK and nuoM and nuoF and nuoH and nuoL and nuoA and nuoN and nuoB and nuoG and nuoI and nuoC and nuoJ and nuoE

50. Trimethylamine N-oxide reductase (demethylmenaquinol 8) (periplasm) (TMAOR2pp)
   2-Demethylmenaquinol 8 [cytosol] + H+ [periplasm] + Trimethylamine N-oxide [periplasm] -> 2-Demethylmenaquinone 8 [cytosol] + H2O [periplasm] + Trimethylamine [periplasm]
   Genes: (torA and torC) or (torZ and torY)

51. NADH dehydrogenase (demethylmenaquinone-8 & 0 protons) (NADH9)
   2-Demethylmenaquinone 8 + H+ + Nicotinamide adenine dinucleotide - reduced -> 2-Demethylmenaquinol 8 + Nicotinamide adenine dinucleotide  (cytosol)
   Genes: ndh or wrbA or kefF or yieF

52. NADPH Quinone Reductase (2-Demethylmenaquinone-8) (NADPHQR4)
   2-Demethylmenaquinone 8 + H+ + Nicotinamide adenine dinucleotide phosphate - reduced -> 2-Demethylmenaquinol 8 + Nicotinamide adenine dinucleotide phosphate  (cytosol)
   Genes: mdaB